CoA synthesis in Bacillus timonensis 10403023
Subsystem of AGORA 1.03 Bacillus timonensis 10403023, a genome-scale metabolic model of Bacillus timonensis 10403023. It holds 12 reactions and 12 genes.

1. acyl-carrier protein synthase (ACPS1), EC 2.7.8.7
   apoprotein + CoA -> acyl carrier protein + H+ + adenosine 3,5-bismonophosphate(4-)  (cytosol)
   Genes: g.23344.CDS.4036

2. ATP:Pantothenate 4-Phosphotransferase (r0578)
   ATP + pantetheine <-> ADP + H+ + Pantetheine 4-phosphate  (cytosol)
   Genes: g.23344.CDS.2850

3. Phosphopantetheine Adenylyltransferase (Ec 2.7.7.3) (PTPAT)
   ATP + H+ + Pantetheine 4-phosphate -> Dephospho-CoA + Diphosphate  (cytosol)
   Genes: g.23344.CDS.499

4. Dephospho Coenzyme A Kinase (DPCOAK), EC 2.7.1.24
   ATP + Dephospho-CoA -> ADP + CoA + H+  (cytosol)
   Genes: g.23344.CDS.3003

5. 2 dehydropantoate formaldehyde lyase 3 methyl 2 oxobutanoate forming (2DHPL)
   2-Dehydropantoate <-> 3-methyl-2-oxobutanoate + formaldehyde  (cytosol)
   Genes: g.23344.CDS.3116

6. 3-methyl-2-oxobutanoate hydroxymethyltransferase (MOHMT), EC 2.1.2.11
   3-methyl-2-oxobutanoate + H2O + 5,10-Methylenetetrahydrofolate -> 2-Dehydropantoate + 5,6,7,8-Tetrahydrofolate  (cytosol)
   Genes: g.23344.CDS.4254 or g.23344.CDS.3116

7. 2 dehydropantoate 2 reductase (DPRr)
   2-Dehydropantoate + H+ + NADPH <-> NADP+ + (R)-Pantoate  (cytosol)
   Genes: g.23344.CDS.3693 or (g.23344.CDS.1960 or g.23344.CDS.695) or (g.23344.CDS.1960 or g.23344.CDS.695)

8. pantothenate synthase (PANTS), EC 6.3.2.1
   beta-alanine + ATP + (R)-Pantoate -> AMP + H+ + (R)-Pantothenate + Diphosphate  (cytosol)
   Genes: g.23344.CDS.4046

9. Pantothenate Kinase (PNTK), EC 2.7.1.33
   ATP + (R)-Pantothenate -> D-4-Phosphopantothenate + ADP + H+  (cytosol)
   Genes: g.23344.CDS.4023 or g.23344.CDS.2850 or g.23344.CDS.2850

10. Phosphopantothenate-Cysteine Ligase (PPNCL3), EC 6.3.2, 6.3.2.5
   D-4-Phosphopantothenate + ATP + L-cysteine -> N-((R)-4-Phosphopantothenoyl)-L-cysteine + AMP + H+ + Diphosphate  (cytosol)
   Genes: g.23344.CDS.519

11. Phosphopantothenoylcysteine Decarboxylase (PPCDC), EC 4.1.1.36
   N-((R)-4-Phosphopantothenoyl)-L-cysteine + H+ -> CO2 + Pantetheine 4-phosphate  (cytosol)
   Genes: g.23344.CDS.519 and g.23344.CDS.519

12. (R)-4-Phosphopantothenate:L-Cysteine Ligase Ec:6.3.2.5 (r0671)
   D-4-Phosphopantothenate + CTP + L-cysteine -> N-((R)-4-Phosphopantothenoyl)-L-cysteine + CMP + H+ + Diphosphate  (cytosol)
   Genes: g.23344.CDS.519